One subsystem of model_Lplantarum_diamond_fast_sampler (BioSystemsUM/merlinv4_paper), a genome-scale metabolic model of Lactiplantibacillus plantarum WCFS1: 16 reactions and 9 genes.

1. 5-(N-Methyl-4,5-dihydro-1H-pyrrol-2-yl)pyridin-2-ol + H2O <=> 6-Hydroxypseudooxynicotine, EC 1.5.3.5, 1.5.3.6
   H2O + 5-(N-Methyl-4,5-dihydro-1H-pyrrol-2-yl)pyridin-2-ol <=> 6-Hydroxypseudooxynicotine  (inside)
   KEGG R11049

2. Nicotinamide-beta-riboside + H2O <=> Nicotinamide + D-Ribose, EC 3.2.2.1, 3.2.2.3
   H2O + Nicotinamide-beta-riboside <=> D-Ribose + Nicotinamide  (inside)
   Genes: lp_2825
   KEGG R01273

3. Nicotinate D-ribonucleoside + H2O <=> Nicotinate + D-Ribose, EC 3.2.2.3
   H2O + Nicotinate D-ribonucleoside <=> D-Ribose + Nicotinate  (inside)
   Genes: lp_2825
   KEGG R10046

4. Nicotinate D-ribonucleotide + Diphosphate + ADP + Orthophosphate <=> Nicotinate + 5-Phospho-alpha-D-ribose 1-diphosphate + ATP + H2O + H+, EC 6.3.4.21
   Diphosphate + ADP + Orthophosphate + Nicotinate D-ribonucleotide <=> H2O + Nicotinate + H+ + ATP + 5-Phospho-alpha-D-ribose 1-diphosphate  (inside)
   Genes: lp_0565 or lp_2771
   KEGG R01724

5. NAD+ + Protein N6-acetyl-L-lysine + H2O <=> Nicotinamide + Protein lysine + O-Acetyl-ADP-ribose + H+, EC 2.3.1.286
   H2O + Protein N6-acetyl-L-lysine + NAD+ <=> O-Acetyl-ADP-ribose + H+ + Nicotinamide + Protein lysine  (inside)
   Genes: lp_0449
   KEGG R10634

6. NAD+ + Histone N6-acetyl-L-lysine + H2O <=> Nicotinamide + Histone-L-lysine + O-Acetyl-ADP-ribose + H+, EC 2.3.1.286
   H2O + Histone N6-acetyl-L-lysine + NAD+ <=> O-Acetyl-ADP-ribose + H+ + Nicotinamide + Histone-L-lysine  (inside)
   Genes: lp_0449
   KEGG R10633

7. ATP + NAD+ <=> ADP + NADP+, EC 2.7.1.23
   ATP + NAD+ <=> ADP + NADP+  (inside)
   Genes: lp_2222
   KEGG R00104

8. NAD+ + H2O <=> AMP + Nicotinamide D-ribonucleotide, EC 3.6.1.9, 3.6.1.22
   H2O + NAD+ <=> AMP + Nicotinamide D-ribonucleotide  (inside)
   Genes: lp_3123
   KEGG R00103

9. ATP + Nicotinamide D-ribonucleotide <=> Diphosphate + NAD+, EC 2.7.7.18, 2.7.7.1
   ATP + Nicotinamide D-ribonucleotide <=> Diphosphate + NAD+  (inside)
   Genes: lp_1530
   KEGG R00137

10. N-Methylmyosmine + H2O <=> Pseudooxynicotine
   H2O + N-Methylmyosmine <=> Pseudooxynicotine  (inside)
   KEGG R11176

11. 2,6-Dihydroxypseudooxynicotine <=> 2,6-Dihydroxy-N-methylmyosmine + H2O
   2,6-Dihydroxypseudooxynicotine <=> H2O + 2,6-Dihydroxy-N-methylmyosmine  (inside)
   KEGG R07947

12. 2 2,3,6-Trihydroxypyridine + 2 Oxygen <=> Blue pigment + 2 Hydrogen peroxide
   2 Oxygen + 2 2,3,6-Trihydroxypyridine <=> Blue pigment + 2 Hydrogen peroxide  (inside)
   KEGG R07948

13. Succinate semialdehyde + NADP+ + H2O <=> Succinate + NADPH + H+, EC 1.2.1.79, 1.2.1.16
   H2O + NADP+ + Succinate semialdehyde <=> H+ + Succinate + NADPH  (inside)
   Genes: lp_3092
   KEGG R00714

14. ATP + Deamino-NAD+ + Ammonia <=> AMP + Diphosphate + NAD+, EC 6.3.1.5, 6.3.5.1
   Ammonia + ATP + Deamino-NAD+ <=> Diphosphate + AMP + NAD+  (inside)
   Genes: lp_0566
   KEGG R00189

15. ATP + Nicotinate D-ribonucleotide <=> Diphosphate + Deamino-NAD+, EC 2.7.7.18, 2.7.7.1
   ATP + Nicotinate D-ribonucleotide <=> Diphosphate + Deamino-NAD+  (inside)
   Genes: lp_1530
   KEGG R03005

16. Deamino-NAD+ + H2O <=> AMP + Nicotinate D-ribonucleotide, EC 3.6.1.9, 3.6.1.22
   H2O + Deamino-NAD+ <=> AMP + Nicotinate D-ribonucleotide  (inside)
   Genes: lp_3123
   KEGG R03004

Genes: lp_1530, lp_2825, lp_2222, lp_3123, lp_0566, lp_0449, lp_0565, lp_2771, lp_3092

Subsystem: Nicotinate and nicotinamide metabolism